A KEGG organism pathway
Organism: Streptococcus dysgalactiae subsp. equisimilis GGS_124 (Prokaryotes > Bacteria > Bacilli > Streptococcus)
Genes are placed on KEGG's reference pathway by orthology. The organism may not use every step.

Reaction sequence 1 (genes listed for only part of it):
Step 1: Malonyl-[acyl-carrier protein] => Malonyl-[acp] methyl ester. Reaction R09543. No gene is listed for this step.
Step 2: Malonyl-[acp] methyl ester => 3-Ketoglutaryl-[acp] methyl ester. Malonyl-[acp] methyl ester + Malonyl-[acyl-carrier protein] <=> 3-Ketoglutaryl-[acp] methyl ester + CO2 + Acyl-carrier protein (R10115, EC 2.3.1.179). Catalysed by 3-oxoacyl-[acyl-carrier-protein] synthase II: fabF (SDEG_1817).
Step 3: 3-Ketoglutaryl-[acp] methyl ester => 3-Hydroxyglutaryl-[acp] methyl ester. 3-Ketoglutaryl-[acp] methyl ester + NADPH + H+ <=> 3-Hydroxyglutaryl-[acp] methyl ester + NADP+ (R10116, EC 1.1.1.100). Catalysed by 3-oxoacyl-[acyl-carrier protein] reductase: SDEG_0480, fabG (SDEG_1818).
Step 4: 3-Hydroxyglutaryl-[acp] methyl ester => Enoylglutaryl-[acp] methyl ester. 3-Hydroxyglutaryl-[acp] methyl ester <=> Enoylglutaryl-[acp] methyl ester + H2O (R10117, EC 4.2.1.59). Catalysed by 3-hydroxyacyl-[acyl-carrier-protein] dehydratase: fabZ (SDEG_1815).
Step 5: Enoylglutaryl-[acp] methyl ester => Glutaryl-[acp] methyl ester. Reaction R10118. No gene is listed for this step.
Step 6: Glutaryl-[acp] methyl ester => 3-Ketopimeloyl-[acp] methyl ester. Glutaryl-[acp] methyl ester + Malonyl-[acyl-carrier protein] <=> 3-Ketopimeloyl-[acp] methyl ester + CO2 + Acyl-carrier protein (R10119, EC 2.3.1.179). Catalysed by 3-oxoacyl-[acyl-carrier-protein] synthase II: fabF.
Step 7: 3-Ketopimeloyl-[acp] methyl ester => 3-Hydroxypimeloyl-[acp] methyl ester. 3-Ketopimeloyl-[acp] methyl ester + NADPH + H+ <=> 3-Hydroxypimeloyl-[acp] methyl ester + NADP+ (R10120, EC 1.1.1.100). Catalysed by 3-oxoacyl-[acyl-carrier protein] reductase: SDEG_0480, fabG.
Step 8: 3-Hydroxypimeloyl-[acp] methyl ester => Enoylpimeloyl-[acp] methyl ester. 3-Hydroxypimeloyl-[acp] methyl ester <=> Enoylpimeloyl-[acp] methyl ester + H2O (R10121, EC 4.2.1.59). Catalysed by 3-hydroxyacyl-[acyl-carrier-protein] dehydratase: fabZ.
Step 9: Enoylpimeloyl-[acp] methyl ester => Pimeloyl-[acyl-carrier protein] methyl ester. Reaction R10122. No gene is listed for this step.
Step 10: Pimeloyl-[acyl-carrier protein] methyl ester => Pimeloyl-[acyl-carrier protein]. Reaction R09725. No gene is listed for this step.

Further reactions:
  Dethiobiotin => Biotin. Dethiobiotin + Sulfur donor + 2 S-Adenosyl-L-methionine + 2 e- + 2 H+ <=> Biotin + 2 L-Methionine + 2 5'-Deoxyadenosine (R01078, EC 2.8.1.6). Catalysed by biotin synthase: bioB (SDEG_0379).
  Biotin => Biotinyl-5'-AMP. ATP + Biotin <=> Diphosphate + Biotinyl-5'-AMP (R01074, EC 6.3.4.15). Catalysed by BirA family transcriptional regulator, biotin operon repressor / biotin---[acetyl-CoA-carboxylase] ligase: birA (SDEG_1373).
  Biotinyl-5'-AMP => Holo-[carboxylase]. Biotinyl-5'-AMP + Apo-[carboxylase] <=> AMP + Holo-[carboxylase] (R05145, EC 6.3.4.15). Catalysed by BirA family transcriptional regulator, biotin operon repressor / biotin---[acetyl-CoA-carboxylase] ligase: birA.

The pathway described above: Biotin metabolism - Streptococcus dysgalactiae subsp. equisimilis GGS_124
KEGG pathway sds00780
Class: Metabolism > Metabolism of cofactors and vitamins
